Path2Models BMID000000142719: Arginine and proline metabolism
Organism: Pleurocapsa sp. PCC 7327
42 reactions and 32 genes.
The model assigns no subsystems; reactions are grouped by the KEGG pathway of their KEGG reaction, so a group may be only a fragment of its pathway. Arrows are two-way because the pipeline did not curate directions.

- L-argininium(1+) + fumarate(2-) <=> (N(omega)-L-arginino)succinate(1-) in the intracellular. 2-(Nomega-L-arginino)succinate arginine-lyase (fumarate-forming) (EC 4.3.2.1), encoded by Ple7327_2708.
- H(+) + diphosphate(3-) + AMP + (N(omega)-L-arginino)succinate(1-) <=> L-citrulline zwitterion + ATP + L-aspartate(1-) in the intracellular. L-Citrulline:L-aspartate ligase (AMP-forming) (EC 6.3.4.5), encoded by Ple7327_2471.
- H(+) + L-citrulline zwitterion + phosphate <=> L-ornithinium(1+) + carbamoyl phosphate(2-) in the intracellular. Carbamoyl-phosphate:L-ornithine carbamoyltransferase (EC 2.1.3.3), encoded by Ple7327_2698.
- L-ornithinium(1+) + N-acetyl-L-glutamate(2-) <=> N(2)-acetyl-L-ornithine zwitterion + L-glutamate in the intracellular. N2-Acetyl-L-ornithine:L-glutamate N-acetyltransferase (EC 2.3.1.35), encoded by Ple7327_1076.
- H2O + N(2)-acetyl-L-ornithine zwitterion <=> L-ornithinium(1+) + acetate in the intracellular. N2-Acetyl-L-ornithine amidohydrolase (EC 3.5.1.14, 3.5.1.16), encoded by Ple7327_1076.
- L-ornithinium(1+) + 2-oxoglutarate <=> L-glutamic 5-semialdehyde zwitterion + L-glutamate in the intracellular. L-Ornithine:2-oxo-acid aminotransferase (EC 2.6.1.13), encoded by Ple7327_1330 or Ple7327_2930.
- H2O + L-glutamic 5-semialdehyde zwitterion + NAD(+) <=> 2 H(+) + NADH(2-) + L-glutamate in the intracellular. L-Glutamate 5-semialdehyde:NAD+ oxidoreductase (EC 1.5.1.12), encoded by Ple7327_2699.
- H2O + NADP(+) + L-glutamate <=> H(+) + NH4(+) + 2-oxoglutarate + NADPH in the intracellular. L-Glutamate:NADP+ oxidoreductase (deaminating) (EC 1.4.1.13, 1.4.1.2, 1.4.1.3, 1.4.1.4), encoded by Ple7327_0954 or Ple7327_3844 or Ple7327_4639.
- 2-oxoglutarate + 4-hydroxy-L-glutamate(1-) <=> L-glutamate + D-4-hydroxy-2-oxoglutarate in the intracellular. L-erythro-4-hydroxyglutamate:2-oxoglutarate aminotransferase (EC 2.6.1.1, 2.6.1.23), encoded by Ple7327_3844.
- pyruvate + glyoxylate <=> D-4-hydroxy-2-oxoglutarate in the intracellular. D-4-Hydroxy-2-oxoglutarate glyoxylate-lyase (EC 4.1.1.3, 4.1.2.14, 4.1.3.16), encoded by Ple7327_3952.
- 4-hydroxy-L-glutamate(1-) + oxaloacetate <=> D-4-hydroxy-2-oxoglutarate + D-aspartate(1-) in the intracellular. D-Aspartate:2-oxoglutarate aminotransferase (EC 2.6.1.21), encoded by Ple7327_3844.
- H(+) + L-glutamine zwitterion + ADP + phosphate <=> NH4(+) + ATP + L-glutamate in the intracellular. L-Glutamate:ammonia ligase (ADP-forming) (EC 6.3.1.2), encoded by Ple7327_2370.
- 2 H2O + (S)-1-pyrroline-5-carboxylate + NAD(+) <=> H(+) + NADH(2-) + L-glutamate in the intracellular. (S)-1-pyrroline-5-carboxylate:NAD+ oxidoreductase (EC 1.5.1.-, 1.5.1.12), encoded by Ple7327_2699.
- 2 H2O + (S)-1-pyrroline-5-carboxylate + NADP(+) <=> H(+) + NADPH + L-glutamate in the intracellular. (S)-1-pyrroline-5-carboxylate:NADP+ oxidoreductase (EC 1.5.1.12), encoded by Ple7327_2699.
- H(+) + CoA + N-acetyl-L-glutamate(2-) <=> acetyl-CoA(4-) + L-glutamate in the intracellular. acetyl-CoA:L-glutamate N-acetyltransferase (EC 2.1.4.1, 2.3.1.1), encoded by Ple7327_1076 or Ple7327_1184.
- H(+) + N-acetylputrescinium + CoA <=> putrescine + acetyl-CoA(4-) in the intracellular. acetyl-CoA:putrescine N-acetyltransferase (EC 2.3.1.57), encoded by Ple7327_2823.
- H(+) + spermidine(3+) + 5'-S-methyl-5'-thioadenosine <=> putrescine + S-adenosylmethioninaminium in the intracellular. S-adenosylmethioninamine:putrescine 3-aminopropyltransferase (EC 2.5.1.16), encoded by Ple7327_2607.
- H(+) + S-adenosyl-L-methionine <=> CO(2) + S-adenosylmethioninaminium in the intracellular. S-adenosyl-L-methionine carboxy-lyase [(5-deoxy-5-adenosyl)(3-aminopropyl)methylsulfonium-forming] (EC 4.1.1.50), encoded by Ple7327_0837.
- H(+) + 5'-S-methyl-5'-thioadenosine + spermine(4+) <=> spermidine(3+) + S-adenosylmethioninaminium in the intracellular. S-adenosylmethioninamine:spermidine 3-aminopropyltransferase (EC 2.5.1.16, 2.5.1.22), encoded by Ple7327_2607.
- 2 H(+) + urea + H2O <=> CO(2) + 2 NH4(+) in the intracellular. Urea amidohydrolase (EC 3.5.1.5), encoded by Ple7327_1682 or Ple7327_2516 or Ple7327_4111.
- H(+) + L-argininium(1+) <=> CO(2) + agmatinium(2+) in the intracellular. L-arginine carboxy-lyase (agmatine-forming) (EC 4.1.1.19), encoded by Ple7327_4031.
- H2O + agmatinium(2+) <=> urea + putrescine in the intracellular. Agmatine amidinohydrolase (EC 3.5.3.11), encoded by Ple7327_0290 or Ple7327_1637.
- putrescine + acetate <=> N-acetylputrescinium + H2O in the intracellular. N-Acetylputrescine acetylhydrolase (EC 3.5.1.62), encoded by Ple7327_2823.
- H(+) + NH4(+) + 4-acetamidobutanal + hydrogen peroxide <=> H(+) + N-acetylputrescinium + H2O + dioxygen in the intracellular. N-Acetylputrescine:oxygen oxidoreductase(deaminating)(flavin-containing) (EC 1.4.3.4), encoded by Ple7327_2725.
- H2O + 4-guanidiniumylbutanamide(1+) <=> 4-guanidinobutanoic acid zwitterion + NH4(+) in the intracellular. 4-Guanidinobutanamide amidohydrolase (EC 3.5.1.4), encoded by Ple7327_1911.
- H2O + NAD(+) + L-glutamate <=> H(+) + NADH(2-) + NH4(+) + 2-oxoglutarate in the intracellular. L-glutamate:NAD+ oxidoreductase (deaminating) (EC 1.4.1.2, 1.4.1.3, 1.4.1.4), encoded by Ple7327_0954 or Ple7327_3844 or Ple7327_4639.
- H(+) + H(+) + NADH(2-) + (S)-1-pyrroline-5-carboxylate <=> L-proline + NAD(+) in the intracellular. L-Proline:NAD+ 5-oxidoreductase (EC 1.5.1.2, 1.5.99.8), encoded by Ple7327_1239 or Ple7327_2699.
- H(+) + H(+) + NADH(2-) + 1-pyrroline-3-hydroxy-5-carboxylate <=> NAD(+) + trans-4-hydroxy-L-proline zwitterion in the intracellular. trans-4-Hydroxy-L-proline:NAD+ 5-oxidoreductase (EC 1.5.1.12, 1.5.1.2), encoded by Ple7327_1239.
- H(+) + H(+) + NADPH + 1-pyrroline-3-hydroxy-5-carboxylate <=> NADP(+) + trans-4-hydroxy-L-proline zwitterion in the intracellular. trans-4-Hydroxy-L-proline:NADP+ 5-oxidoreductase (EC 1.5.1.12, 1.5.1.2), encoded by Ple7327_1239.
- H(+) + FADH2 + 1-pyrroline-3-hydroxy-5-carboxylate <=> trans-4-hydroxy-L-proline zwitterion + FAD in the intracellular. trans-4-Hydroxy-L-proline:(acceptor) oxidoreductase (EC 1.5.-.-, 1.5.1.12, 1.5.99.8), encoded by Ple7327_1239.
- H(+) + N-acetyl-L-gamma-glutamyl phosphate(3-) + NADPH <=> 2-acetamido-5-oxopentanoate + NADP(+) + phosphate in the intracellular. N-acetyl-L-glutamate-5-semialdehyde:NADP+ 5-oxidoreductase (phosphrylating) (EC 1.2.1.38), encoded by Ple7327_3747.
- 2 H(+) + (S)-1-pyrroline-5-carboxylate + NADPH <=> L-proline + NADP(+) in the intracellular. L-Proline:NADP+ 5-oxidoreductase (EC 1.5.1.2), encoded by Ple7327_1239 or Ple7327_2699.
- 2 H2O + NADP(+) + 1-pyrroline-3-hydroxy-5-carboxylate <=> H(+) + 4-hydroxy-L-glutamate(1-) + NADPH in the intracellular. L-1-Pyrroline-3-hydroxy-5-carboxylate:NADP+ oxidoreductase (EC 1.5.1.12), encoded by Ple7327_2699.
- 2 H2O + NAD(+) + 1-pyrroline-3-hydroxy-5-carboxylate <=> H(+) + NADH(2-) + 4-hydroxy-L-glutamate(1-) in the intracellular. L-1-Pyrroline-3-hydroxy-5-carboxylate:NAD+ oxidoreductase (EC 1.5.1.-, 1.5.1.12), encoded by Ple7327_2699.
- H2O + L-4-hydroxyglutamate semialdehyde + NAD(+) <=> 2 H(+) + NADH(2-) + 4-hydroxy-L-glutamate(1-) in the intracellular. L-erythro-4-Hydroxyglutamate:NAD+ oxidoreductase (EC 1.5.1.12, 1.5.99.8), encoded by Ple7327_2699.
- H(+) + L-gamma-glutamyl phosphate(2-) + NADPH <=> L-glutamic 5-semialdehyde zwitterion + NADP(+) + phosphate in the intracellular. L-glutamate-5-semialdehyde:NADP+ 5-oxidoreductase (phosphorylating) (EC 1.2.1.41), encoded by Ple7327_0884 or Ple7327_3978.
- H(+) + AH2 + (S)-1-pyrroline-5-carboxylate <=> L-proline + an oxidized electron acceptor in the intracellular. L-proline:(acceptor) oxidoreductase (EC 1.5.99.8), encoded by Ple7327_2699 or Ple7327_1239.
- H2O + a peptide <=> L-proline + a peptide in the intracellular. R00135 (EC 3.4.11.5), encoded by Ple7327_1120.
- H2O + L-glutamine zwitterion <=> NH4(+) + L-glutamate in the intracellular. L-Glutamine amidohydrolase (EC 1.4.1.13, 1.4.7.1, 3.5.1.2, 3.5.1.38, 4.3.3.6, 6.3.5.4, 6.3.5.5), encoded by Ple7327_2370.
- ATP + L-glutamate <=> L-gamma-glutamyl phosphate(2-) + ADP in the intracellular. ATP:L-glutamate 5-phosphotransferase (EC 2.7.2.11), encoded by Ple7327_2460.
- ATP + N-acetyl-L-glutamate(2-) <=> N-acetyl-L-gamma-glutamyl phosphate(3-) + ADP in the intracellular. ATP:N-acetyl-L-glutamate 5-phosphotransferase (EC 2.7.2.8), encoded by Ple7327_4482.
- creatinine + H2O <=> creatine zwitterion in the intracellular. Creatinine amidohydrolase (EC 3.5.2.10), encoded by Ple7327_0991.